De Novo Triacylglycerol Biosynthesis TG(22:0/14:0/21:0) (PW140999)

Organism: Mus musculus
Category: Metabolic
Propagated by homology from PW027470

Reactions among these elements:
1. Dihydroxyacetone phosphate + NADH => Glycerol 3-phosphate + NAD; enzyme: Glycerol-3-phosphate dehydrogenase [NAD(+)], cytoplasmic (Gpd1)
2. Docosanoyl-CoA + Glycerol 3-phosphate => Coenzyme A + LysoPA(22:0/0:0); enzyme: Glycerol-3-phosphate acyltransferase (Gpam)
3. LysoPA(22:0/0:0) + Tetradecanoyl-CoA  => Coenzyme A + PA(22:0/14:0); enzyme: 1-Acyl-sn-glycerol-3-phosphate acyltransferase (Agpat2)
4. PA(22:0/14:0) + Water => DG(22:0/14:0/0:0) + Phosphate; enzyme: Phosphatidate phosphatase (Lpin1)
5. DG(22:0/14:0/0:0) + Heneicosanoyl-CoA => TG(22:0/14:0/21:0) + Coenzyme A; enzyme: Diacylglycerol O-acyltransferase

Proteins:
Glycerol-3-phosphate dehydrogenase [NAD(+)], cytoplasmic (Gpd1, P13707); Glycerol-3-phosphate dehydrogenase [NAD(+)], cytoplasmic (Gpd1, Q5DTS5); Glycerol-3-phosphate acyltransferase; 1-acyl-sn-glycerol-3-phosphate acyltransferase

Genes in the diagram:
Gpam, Agpat1, Lpin1, Dgat1

Metabolites:
Coenzyme A; DG(22:0/14:0/0:0); Dihydroxyacetone phosphate; Docosanoyl-CoA; Glycerol 3-phosphate; Heneicosanoyl-CoA; Hydrogen Ion; LysoPA(22:0/0:0); NAD; NADH; PA(22:0/14:0); Phosphate; Tetradecanoyl-CoA ; TG(22:0/14:0/21:0); Water

Summary:
A triglyceride (TG, triacylglycerol, TAG, or triacylglyceride) is an ester derived from glycerol and three fatty acids. Triglycerides are the main constituents of body fat in humans and other animals, as well as vegetable fat. They are also present in the blood to enable the bidirectional transference of adipose fat and blood glucose from the liver, and are a major component of human skin oils. (Wikipedia) De novo biosynthesis of triglycerides is also known as the phosphatidic acid pathway, and it is mainly associated with the liver and adipose tissue. All membrane-localized enzymes are coloured dark green in the image. First, dihydroxyacetone phosphate (or glycerone phosphate) from glycolysis is used by the cytosolic enzyme glycerol-3-phosphate dehydrogenase [NAD(+)] to synthesize sn-glycerol 3-phosphate. Second, the mitochondrial outer membrane enzyme glycerol-3-phosphate acyltransferase esterifies an acyl-group to the sn-1 position of sn-glycerol 3-phosphate to form 1-acyl-sn-glycerol 3-phosphate (lysophosphatidic acid or LPA). The next three steps are localized to the endoplasmic reticulum membrane. The enzyme 1-acyl-sn-glycerol-3-phosphate acyltransferase converts LPA into phosphatidic acid (1,2-diacyl-sn-glycerol 3-phosphate) by esterifying an acyl-group to the sn-2 position of the glycerol backbone. Next, magnesium-dependent phosphatidate phosphatase catalyzes the conversion of phosphatidic acid into diacylglycerol. Last, the enzyme diacylglycerol O-acyltransferase synthesizes triacylglycerol from diacylglycerol and a fatty acyl-CoA.